blankName (saracardoso/Metabolic_Models): Metabolism of other amino acids
Organism: Homo sapiens
12 reactions and 9 genes.

- ATP + H+ + selenate -> adenylylselenate + PPi in the cytosol. MAR07128 (EC 2.7.7.4), encoded by PAPSS1 or PAPSS2.
- adenylylselenate + ATP -> 3-phosphoadenylylselenate + ADP + H+ in the cytosol. MAR07129 (EC 2.7.1.25), encoded by PAPSS1 or PAPSS2.
- 3-phosphoadenylylselenate + NADPH -> H+ + NADP+ + PAP + selenite in the cytosol. MAR07130, no gene assigned.
- 4 H+ + 3 NADPH + selenite <-> 3 H2O + 3 NADP+ + selenide in the cytosol. MAR07131 (EC 1.8.1.9), encoded by TXNRD2 or TXNRD3 or TXNRD1.
- alanine + H+ + pyridoxal-phosphate + selenide <-> pyridoxine-phosphate + selenocysteine in the cytosol. MAR07133 (EC 4.4.1.16), encoded by SCLY.
- H+ + SAH + se-methyl-L-selenocysteine <-> SAM + selenocysteine in the cytosol. MAR07140 (EC 2.1.1.9), no gene assigned.
- H2O + selenomethionine <-> 2-oxobutyrate + H+ + methaneselenol + NH3 in the cytosol. MAR07137 (EC 4.4.1.1), encoded by CTH.
- H2O + se-methyl-L-selenocysteine -> H+ + methaneselenol + NH3 + pyruvate in the cytosol. MAR07141 (EC 4.4.1.16), encoded by SCLY.
- D-alanine + H2O + O2 -> H+ + H2O2 + NH3 + pyruvate in the peroxisome. MAR07647 (EC 1.4.3.3), encoded by DAO.
- D-arginine + H2O + O2 -> 5-guanidino-2-oxopentanoate + H+ + H2O2 + NH3 in the peroxisome. MAR08689 (EC 1.4.3.3), encoded by DAO.
- D-ornithine + H2O + O2 -> 5-amino-2-oxopentanoic acid + H+ + H2O2 + NH3 in the peroxisome. MAR08690 (EC 1.4.3.3), encoded by DAO.
- H+ + hypotaurine + NADH + O2 -> H2O + NAD+ + taurine in the cytosol. MAR13083, encoded by FMO1. PMID 32156684.

Genes: PAPSS1, PAPSS2, TXNRD2, TXNRD3, TXNRD1, SCLY, CTH, DAO, FMO1